Synechocystis-fame.v1 (cnapy-org/metabolic-pathway-maps): Carotenoid biosynthesis
Organism: an organism or community that the file does not name
13 reactions.
The model file names no subsystems; reactions are grouped by the subsystem or pathway that their identifiers have in BiGG, VMH, KEGG or MetaCyc, so a group may be only a fragment of its pathway.

1. Geranylgeranyl-diphosphate_geranylgeranyl-diphosphate geranylgeranyltransferase (PHYTES), EC 2.5.1.32, 2.5.1.99
   2 Geranylgeranyl diphosphate -> Diphosphate + Prephytoene diphosphate  (cytosol)

2. prephytoene diphosphate_geranylgeranyl-diphosphategeranylgeranyltransferase (PHYTES2)
   Prephytoene diphosphate -> Diphosphate + Phytoene  (cytosol)

3. Phytoene dehydrogenase (PHYTEDH1)
   NAD+ + Phytoene -> H+ + NADH + Phytofluene  (cytosol)

4. Phytofluene dehydrogenase(2) (PHYTFDH2)
   NADP+ + Phytofluene -> H+ + NADPH + zeta-Carotene  (cytosol)

5. zeta-carotene desaturase (ZCAROTDH1)
   H+ + O2 + NADPH + zeta-Carotene -> 2 H2O + NADP+ + Neurosporene  (cytosol)

6. zeta-carotene desaturase(2) (ZCAROTDH2)
   H+ + O2 + NADPH + Neurosporene -> 2 H2O + NADP+ + Lycopene  (cytosol)

7. Lycopene cyclase (LYCOPC), EC 5.5.1.19
   Lycopene -> gamma-Carotene  (cytosol)

8. gamma carotene bcyclase (GCATENEC), EC 5.5.1.19
   gamma-Carotene -> beta-Carotene  (cytosol)

9. beta-carotene ketolase (BCAROKE), EC 1.13.99, 1.14.99
   O2 + beta-Carotene -> H2O + Echinenone  (cytosol)

10. beta-carotene hydroxylase (BCAROHX)
   H+ + O2 + NADPH + beta-Carotene -> H2O + NADP+ + beta-Cryptoxanthin  (cytosol)

11. beta-carotene hydroxylase (BCAROHX2)
   H+ + O2 + NADPH + beta-Cryptoxanthin -> H2O + NADP+ + Zeaxanthin  (cytosol)

12. Phytofluene dehydrogenase (PHYTFDH1)
   NAD+ + Phytofluene -> H+ + NADH + zeta-Carotene  (cytosol)

13. Phytoene dehydrogenase(2) (PHYTEDH2)
   NADP+ + Phytoene -> H+ + NADPH + Phytofluene  (cytosol)